glyoxylate cycle in an organism or community that the file does not name
Subsystem of GCA_000020225.1 (dienerlab/2026_strain_course), a genome-scale metabolic model of an organism or community that the file does not name. It holds 10 reactions and 3 genes.

- NAD + L-Malate <-> H+ + NADH + Oxaloacetate in the cytosol. (S)-malate:NAD+ oxidoreductase (EC 1.1.1.37), encoded by CP001071_1_1437.
- H2O + Acetyl-CoA + Oxaloacetate -> H+ + CoA + Citrate in the cytosol. acetyl-CoA:oxaloacetate C-acetyltransferase (thioester-hydrolysing) (EC 2.3.3.3, 2.3.3.16, 2.3.3.1), encoded by CP001071_1_1575.
- Citrate <-> Isocitrate in the cytosol. citrate hydroxymutase (EC 4.2.1.3), encoded by CP001071_1_907.
- Isocitrate <-> H2O + cis-Aconitate in the cytosol. isocitrate hydro-lyase (cis-aconitate-forming) (EC 4.2.1.3), encoded by CP001071_1_907.
- Citrate <-> H2O + cis-Aconitate in the cytosol. citrate hydro-lyase (cis-aconitate-forming) (EC 4.2.1.3), encoded by CP001071_1_907.
- D-threo-Isocitric acid <-> H2O + cis-Aconitate in the cytosol. isocitrate hydro-lyase (cis-aconitate-forming) (EC 4.2.1.3), encoded by CP001071_1_907.
- D-erythro-Isocitric acid <-> H2O + cis-Aconitate in the cytosol. isocitrate hydro-lyase (cis-aconitate-forming) (EC 4.2.1.3), encoded by CP001071_1_907.
- Citrate <-> D-threo-Isocitric acid in the cytosol. citrate hydroxymutase (EC 4.2.1.3), encoded by CP001071_1_907.
- Citrate <-> D-erythro-Isocitric acid in the cytosol. citrate hydroxymutase (EC 4.2.1.3), encoded by CP001071_1_907.
- NAD + 3-(3,5-Diiodo-4-hydroxyphenyl)lactate <-> H+ + NADH + 3,5-Diiodo-4-hydroxyphenylpyruvate in the cytosol. 3-(3,5-Diiodo-4-hydroxyphenyl)lactate:NAD+ oxidoreductase (EC 1.1.1.37), encoded by CP001071_1_1437.